Pathway: Biosynthesis of cofactors - Orientia tsutsugamushi Boryong
KEGG pathway ots01240
Organism: Orientia tsutsugamushi Boryong (Prokaryotes > Bacteria > Alphaproteobacteria > Orientia)
Genes are placed on KEGG's reference pathway by orthology. The organism may not use every step.
Class: Pathway map

Lipoic acid biosynthesis, plants and bacteria, octanoyl-ACP => dihydrolipoyl-E2/H (module M00881, complete in this genome):
1) Octanoyl-[acp] => [Lipoyl-carrier protein E2]-N6-octanoyl-L-lysine. Octanoyl-[acp] + Lipoyl-carrier protein E2 <=> [Lipoyl-carrier protein E2]-N6-octanoyl-L-lysine + Acyl-carrier protein (R12427, EC 2.3.1.181). Catalysed by lipoyl(octanoyl) transferase: lipB (OTBS_1527).
2) [Lipoyl-carrier protein E2]-N6-octanoyl-L-lysine => Enzyme N6-(dihydrolipoyl)lysine. [Lipoyl-carrier protein E2]-N6-octanoyl-L-lysine + [Fe-S] cluster scaffold protein carrying a [4Fe-4S]2+ cluster + 2 S-Adenosyl-L-methionine + 2 Reduced [2Fe-2S] ferredoxin + 8 H+ <=> Enzyme N6-(dihydrolipoyl)lysine + [Fe-S] cluster scaffold protein + 2 Hydrogen sulfide + 4 Fe2+ + 2 L-Methionine + 2 5'-Deoxyadenosine + 2 Oxidized [2Fe-2S] ferredoxin (R12423, EC 2.8.1.8). Catalysed by lipoyl synthase: lipA (OTBS_0390).
3) From the substrate of step 1: Octanoyl-[acp] => [Glycine cleavage system H]-N6-octanoyl-L-lysine. Octanoyl-[acp] + Glycine cleavage system H <=> [Glycine cleavage system H]-N6-octanoyl-L-lysine + Acyl-carrier protein (R12428, EC 2.3.1.181). Catalysed by lipoyl(octanoyl) transferase: lipB.
4) [Glycine cleavage system H]-N6-octanoyl-L-lysine => Dihydrolipoylprotein. [Glycine cleavage system H]-N6-octanoyl-L-lysine + [Fe-S] cluster scaffold protein carrying a [4Fe-4S]2+ cluster + 2 S-Adenosyl-L-methionine + 2 Reduced [2Fe-2S] ferredoxin + 8 H+ <=> Dihydrolipoylprotein + [Fe-S] cluster scaffold protein + 2 Hydrogen sulfide + 4 Fe2+ + 2 L-Methionine + 2 5'-Deoxyadenosine + 2 Oxidized [2Fe-2S] ferredoxin (R12424, EC 2.8.1.8). Catalysed by lipoyl synthase: lipA.

Pimeloyl-ACP biosynthesis, BioC-BioH pathway, malonyl-ACP => pimeloyl-ACP (module M00572, partly present):
1) Malonyl-[acyl-carrier protein] => Malonyl-[acp] methyl ester. Reaction R09543. No gene is listed for this step.
2) Malonyl-[acp] methyl ester => 3-Ketoglutaryl-[acp] methyl ester. Malonyl-[acp] methyl ester + Malonyl-[acyl-carrier protein] <=> 3-Ketoglutaryl-[acp] methyl ester + CO2 + Acyl-carrier protein (R10115, EC 2.3.1.179). Catalysed by 3-oxoacyl-[acyl-carrier-protein] synthase II: fabF (OTBS_0383).
3) 3-Ketoglutaryl-[acp] methyl ester => 3-Hydroxyglutaryl-[acp] methyl ester. 3-Ketoglutaryl-[acp] methyl ester + NADPH + H+ <=> 3-Hydroxyglutaryl-[acp] methyl ester + NADP+ (R10116, EC 1.1.1.100). Catalysed by 3-oxoacyl-[acyl-carrier protein] reductase: fabG (OTBS_0381).
4) 3-Hydroxyglutaryl-[acp] methyl ester => Enoylglutaryl-[acp] methyl ester. 3-Hydroxyglutaryl-[acp] methyl ester <=> Enoylglutaryl-[acp] methyl ester + H2O (R10117, EC 4.2.1.59). Catalysed by 3-hydroxyacyl-[acyl-carrier-protein] dehydratase: fabZ (OTBS_0404).
5) Enoylglutaryl-[acp] methyl ester => Glutaryl-[acp] methyl ester. Enoylglutaryl-[acp] methyl ester + NADPH + H+ <=> Glutaryl-[acp] methyl ester + NADP+ (R10118, EC 1.3.1.10). Catalysed by enoyl-[acyl-carrier protein] reductase I: fabI (OTBS_0706).
6) Glutaryl-[acp] methyl ester => 3-Ketopimeloyl-[acp] methyl ester. Glutaryl-[acp] methyl ester + Malonyl-[acyl-carrier protein] <=> 3-Ketopimeloyl-[acp] methyl ester + CO2 + Acyl-carrier protein (R10119, EC 2.3.1.179). Catalysed by 3-oxoacyl-[acyl-carrier-protein] synthase II: fabF.
7) 3-Ketopimeloyl-[acp] methyl ester => 3-Hydroxypimeloyl-[acp] methyl ester. 3-Ketopimeloyl-[acp] methyl ester + NADPH + H+ <=> 3-Hydroxypimeloyl-[acp] methyl ester + NADP+ (R10120, EC 1.1.1.100). Catalysed by 3-oxoacyl-[acyl-carrier protein] reductase: fabG.
8) 3-Hydroxypimeloyl-[acp] methyl ester => Enoylpimeloyl-[acp] methyl ester. 3-Hydroxypimeloyl-[acp] methyl ester <=> Enoylpimeloyl-[acp] methyl ester + H2O (R10121, EC 4.2.1.59). Catalysed by 3-hydroxyacyl-[acyl-carrier-protein] dehydratase: fabZ.
9) Enoylpimeloyl-[acp] methyl ester => Pimeloyl-[acyl-carrier protein] methyl ester. Enoylpimeloyl-[acp] methyl ester + NADPH + H+ <=> Pimeloyl-[acyl-carrier protein] methyl ester + NADP+ (R10122, EC 1.3.1.10). Catalysed by enoyl-[acyl-carrier protein] reductase I: fabI.
10) Pimeloyl-[acyl-carrier protein] methyl ester => Pimeloyl-[acyl-carrier protein]. Reaction R09725. No gene is listed for this step.

Ubiquinone biosynthesis, prokaryotes, chorismate (+ polyprenyl-PP) => ubiquinol (module M00117, partly present):
1) Chorismate <=> 4-Hydroxybenzoate. Reaction R01302. No gene is listed for this step.
2) 4-Hydroxybenzoate + all-trans-Polyprenyl diphosphate => 4-Hydroxy-3-polyprenylbenzoate. all-trans-Polyprenyl diphosphate + 4-Hydroxybenzoate <=> 4-Hydroxy-3-polyprenylbenzoate + Diphosphate (R05000, EC 2.5.1.39). Catalysed by 4-hydroxybenzoate polyprenyltransferase: ubiA (OTBS_0274).
3) 4-Hydroxy-3-polyprenylbenzoate => 2-Polyprenylphenol. 2-Polyprenylphenol + CO2 <=> 4-Hydroxy-3-polyprenylbenzoate (R04985, EC 4.1.1.98). Catalysed by 4-hydroxy-3-polyprenylbenzoate decarboxylase: ubiD (OTBS_2174); flavin prenyltransferase: ubiX (OTBS_0331).
4) 2-Polyprenylphenol => 2-Polyprenyl-6-hydroxyphenol. Reaction R08768. No gene is listed for this step.
5) 2-Polyprenyl-6-hydroxyphenol => 2-Polyprenyl-6-methoxyphenol. 2-Polyprenyl-6-hydroxyphenol + S-Adenosyl-L-methionine <=> 2-Polyprenyl-6-methoxyphenol + S-Adenosyl-L-homocysteine (R08769, EC 2.1.1.222). Catalysed by 2-polyprenyl-6-hydroxyphenyl methylase / 3-demethylubiquinone-9 3-methyltransferase: ubiG (OTBS_1641).
6) 2-Polyprenyl-6-methoxyphenol => 2-Methoxy-6-all-trans-polyprenyl-1,4-benzoquinol. 2-Polyprenyl-6-methoxyphenol + Oxygen <=> 2-Methoxy-6-all-trans-polyprenyl-1,4-benzoquinol + H2O (R12658, EC 1.14.13.-). Catalysed by 2-octaprenyl-6-methoxyphenol hydroxylase: ubiH (OTBS_0152).
7) 2-Methoxy-6-all-trans-polyprenyl-1,4-benzoquinol => 5-Methoxy-2-methyl-3-(all-trans-polyprenyl)benzene-1,4-diol. S-Adenosyl-L-methionine + 2-Methoxy-6-all-trans-polyprenyl-1,4-benzoquinol <=> S-Adenosyl-L-homocysteine + 5-Methoxy-2-methyl-3-(all-trans-polyprenyl)benzene-1,4-diol (R09737, EC 2.1.1.201). Catalysed by demethylmenaquinone methyltransferase / 2-methoxy-6-polyprenyl-1,4-benzoquinol methylase: ubiE (OTBS_1565).
8) 5-Methoxy-2-methyl-3-(all-trans-polyprenyl)benzene-1,4-diol => 3-Demethylubiquinol. 5-Methoxy-2-methyl-3-(all-trans-polyprenyl)benzene-1,4-diol + Reduced acceptor + Oxygen <=> 3-Demethylubiquinol + Acceptor + H2O (R12067, EC 1.14.99.60). Catalysed by 3-demethoxyubiquinol 3-hydroxylase: coq7 (OTBS_0144).
9) 3-Demethylubiquinol => Ubiquinol. S-Adenosyl-L-methionine + 3-Demethylubiquinol <=> S-Adenosyl-L-homocysteine + Ubiquinol (R12657, EC 2.1.1.64). Catalysed by 2-polyprenyl-6-hydroxyphenyl methylase / 3-demethylubiquinone-9 3-methyltransferase: ubiG.

Heme biosynthesis, plants and bacteria, glutamate => heme (module M00121, partly present):
1) L-Glutamate => L-Glutamyl-tRNA(Glu). tRNA(Glu) + L-Glutamate + ATP <=> L-Glutamyl-tRNA(Glu) + Diphosphate + AMP (R05578, EC 6.1.1.17). Catalysed by glutamyl-tRNA synthetase: gltX (OTBS_0573), gltX (OTBS_1957).
2) L-Glutamyl-tRNA(Glu) => (S)-4-Amino-5-oxopentanoate. Reaction R04109. No gene is listed for this step.
3) (S)-4-Amino-5-oxopentanoate => 5-Aminolevulinate. Reaction R02272. No gene is listed for this step.
4) 5-Aminolevulinate => Porphobilinogen. 2 5-Aminolevulinate <=> Porphobilinogen + 2 H2O (R00036, EC 4.2.1.24). Catalysed by porphobilinogen synthase: hemB (OTBS_1224).
5) Porphobilinogen => Hydroxymethylbilane. 4 Porphobilinogen + H2O <=> Hydroxymethylbilane + 4 Ammonia (R00084, EC 2.5.1.61). Catalysed by hydroxymethylbilane synthase: hemC (OTBS_0843).
6) Hydroxymethylbilane => Uroporphyrinogen III. Reaction R03165. No gene is listed for this step.
7) Uroporphyrinogen III => Coproporphyrinogen III. Uroporphyrinogen III <=> Coproporphyrinogen III + 4 CO2 (R03197, EC 4.1.1.37). Catalysed by uroporphyrinogen decarboxylase: hemE (OTBS_1010).
8) Coproporphyrinogen III => Protoporphyrinogen IX. Coproporphyrinogen III + Oxygen <=> Protoporphyrinogen IX + 2 CO2 + 2 H2O (R03220, EC 1.3.3.3). Catalysed by coproporphyrinogen III oxidase: hemF (OTBS_0188).
9) Protoporphyrinogen IX => Protoporphyrin. Protoporphyrinogen IX + 3 Acceptor <=> Protoporphyrin + 3 Reduced acceptor (R12605, EC 1.3.99.-). Catalysed by protoporphyrinogen IX oxidase: OTBS_1008.
10) Protoporphyrin => Heme. Protoporphyrin + Fe2+ <=> Heme + 2 H+ (R00310, EC 4.98.1.1). Catalysed by protoporphyrin/coproporphyrin ferrochelatase: hemH (OTBS_1009).

Pyrimidine ribonucleotide biosynthesis, UMP => UDP/UTP,CDP/CTP (module M00052, partly present):
1) UMP <=> UDP. ATP + UMP <=> ADP + UDP (R00158, EC 2.7.4.22). Catalysed by uridylate kinase: pyrH (OTBS_0696).
2) UDP <=> UTP. ATP + UDP <=> ADP + UTP (R00156, EC 2.7.4.6). Catalysed by nucleoside-diphosphate kinase: ndk (OTBS_1862).
3) UTP => CTP. Reaction R00571 or R00573. No gene is listed for this step.
4) CTP <=> CDP. ATP + CDP <=> ADP + CTP (R00570, EC 2.7.4.6). Catalysed by nucleoside-diphosphate kinase: ndk.

C1-unit interconversion, prokaryotes (module M00140, partly present):
1) Tetrahydrofolate => 5,10-Methylenetetrahydrofolate. 5,10-Methylenetetrahydrofolate + Glycine + H2O <=> Tetrahydrofolate + L-Serine (R00945, EC 2.1.2.1). Catalysed by glycine hydroxymethyltransferase: glyA (OTBS_0253).
2) 5,10-Methylenetetrahydrofolate <=> 5,10-Methenyltetrahydrofolate. 5,10-Methylenetetrahydrofolate + NADP+ <=> 5,10-Methenyltetrahydrofolate + NADPH (R01220, EC 1.5.1.5). Catalysed by methylenetetrahydrofolate dehydrogenase (NADP+) / methenyltetrahydrofolate cyclohydrolase: folD (OTBS_1842).
3) 5,10-Methenyltetrahydrofolate <=> 10-Formyltetrahydrofolate. 5,10-Methenyltetrahydrofolate + H2O <=> 10-Formyltetrahydrofolate + H+ (R01655, EC 3.5.4.9). Catalysed by methylenetetrahydrofolate dehydrogenase (NADP+) / methenyltetrahydrofolate cyclohydrolase: folD.
4) 10-Formyltetrahydrofolate => Tetrahydrofolate. Reaction R00943. No gene is listed for this step.

Adenine ribonucleotide biosynthesis, IMP => ADP,ATP (module M00049, partly present):
1) IMP => N6-(1,2-Dicarboxyethyl)-AMP. Reaction R01135. No gene is listed for this step.
2) N6-(1,2-Dicarboxyethyl)-AMP => AMP. Reaction R01083. No gene is listed for this step.
3) AMP => ADP. ATP + AMP <=> 2 ADP (R00127, EC 2.7.4.3). Catalysed by adenylate kinase: adk (OTBS_0356).
4) ADP => ATP. ATP + NDP <=> ADP + Nucleoside triphosphate (R00331, EC 2.7.4.6). Catalysed by nucleoside-diphosphate kinase: ndk.

Further reactions:
- Demethylmenaquinol => Menaquinol. Demethylmenaquinol + S-Adenosyl-L-methionine <=> Menaquinol + S-Adenosyl-L-homocysteine (R09736, EC 2.1.1.163). Catalysed by demethylmenaquinone methyltransferase / 2-methoxy-6-polyprenyl-1,4-benzoquinol methylase: ubiE.
- Coproporphyrin III => Fe-coproporphyrin III. Fe-coproporphyrin III + 2 H+ <=> Coproporphyrin III + Fe2+ (R11329, EC 4.99.1.9). Catalysed by protoporphyrin/coproporphyrin ferrochelatase: hemH.
- Glycine => 5-Aminolevulinate. Succinyl-CoA + Glycine <=> 5-Aminolevulinate + CoA + CO2 (R00830, EC 2.3.1.37). Catalysed by 5-aminolevulinate synthase: hemA (OTBS_0349).
- Dihydropteroate => Dihydrofolate. ATP + Dihydropteroate + L-Glutamate <=> ADP + Orthophosphate + Dihydrofolate (R02237, EC 6.3.2.12, 6.3.2.17). Catalysed by dihydrofolate synthase / folylpolyglutamate synthase: folC (OTBS_0584).
- L-Valine <=> 3-Methyl-2-oxobutanoic acid. L-Valine + 2-Oxoglutarate <=> 3-Methyl-2-oxobutanoic acid + L-Glutamate (R01214, EC 2.6.1.42). Catalysed by branched-chain amino acid aminotransferase: ilvE (OTBS_0394).
- Heme => Heme O. Heme + H2O + trans,trans-Farnesyl diphosphate <=> Heme O + Diphosphate (R07411, EC 2.5.1.141). Catalysed by heme o synthase: cyoB (OTBS_1799).
- Heme O => Heme A. Heme O + H2O + 2 Acceptor <=> Heme A + 2 Reduced acceptor (R07412, EC 1.17.99.9). Catalysed by heme a synthase: coxW (OTBS_1883).
- NAD+ => NADP+. ATP + NAD+ <=> ADP + NADP+ (R00104, EC 2.7.1.23). Catalysed by NAD+ kinase: ppnK (OTBS_1220).
- Tetrahydrofolate <=> THF-L-glutamate. ATP + Tetrahydrofolate + L-Glutamate <=> ADP + Orthophosphate + THF-L-glutamate (R00942, EC 6.3.2.17). Catalysed by dihydrofolate synthase / folylpolyglutamate synthase: folC.
- Enzyme N6-(dihydrolipoyl)lysine <=> Enzyme N6-(lipoyl)lysine. Enzyme N6-(dihydrolipoyl)lysine + NAD+ <=> Enzyme N6-(lipoyl)lysine + NADH + H+ (R07618, EC 1.8.1.4). Catalysed by dihydrolipoyl dehydrogenase: lpdA (OTBS_0019).
- THF-polyglutamate <=> THF-polyglutamate. ATP + THF-polyglutamate(n) + L-Glutamate <=> ADP + Orthophosphate + THF-polyglutamate(n+1) (R04241, EC 6.3.2.17). Catalysed by dihydrofolate synthase / folylpolyglutamate synthase: folC.

Modules complete in this genome:
- Lipoic acid biosynthesis, plants and bacteria, octanoyl-ACP => dihydrolipoyl-E2/H (M00881)
